One subsystem of AGORA2 Streptococcus pneumoniae GA13430, a genome-scale metabolic model of Streptococcus pneumoniae GA13430, version 2.01: 3 reactions and 4 genes.

1. prephenate dehydrogenase, EC 1.3.1.12
   NAD+ + Prephenate -> 3-(4-hydroxyphenyl)pyruvate + CO2 + NADH  (cytosol)
   Genes: 760770.3.1295_15.peg

2. Tyrosine Transaminase, EC 2.6.1.1, 2.6.1.5, 2.6.1.57, 2.6.1.9
   2-Oxoglutarate + L-tyrosine <-> 3-(4-hydroxyphenyl)pyruvate + L-glutamate  (cytosol)
   Genes: 760770.3.1462_21.peg or 760770.3.35_18.peg

3. PrephenateNADP+ oxidoreductase(decarboxylating), EC 1.3.1.13
   NADP+ + Prephenate -> 3-(4-hydroxyphenyl)pyruvate + CO2 + NADPH  (cytosol)
   Genes: CN23_RS09435

Genes: 760770.3.1295_15.peg, CN23_RS09435, 760770.3.1462_21.peg, 760770.3.35_18.peg

Subsystem: Tyrosine metabolism